Monoterpenoid biosynthesis in Geobacter lovleyi (strain ATCC BAA-1151 / DSM 17278 / SZ)
Subsystem of Path2Models BMID000000140747, a genome-scale metabolic model of Geobacter lovleyi (strain ATCC BAA-1151 / DSM 17278 / SZ). It holds 2 reactions.
The model assigns no subsystems; reactions are grouped by the KEGG pathway of their KEGG reaction, so a group may be only a fragment of its pathway. Arrows are two-way because the pipeline did not curate directions.

1. geranyl-diphosphate diphosphate-lyase [(3S)-linalool-forming] (MNXR57240_i), EC 4.2.3.-, 4.2.3.25
   Geranyl diphosphate + H2O <-> diphosphate(3-) + (S)-linalool  (intracellular)

2. geranyl-diphosphate diphosphate-lyase [(3R)-linalool-forming] (MNXR57241_i), EC 4.2.3.26
   Geranyl diphosphate + H2O <-> diphosphate(3-) + (R)-linalool  (intracellular)